One subsystem of combined_model (LewisLabUCSD/celegans_reconciliation), a genome-scale metabolic model of an organism or community that the file does not name: 83 reactions and 44 genes.

reaction | equation | compartment | EC | gene rule | PMID
3′(2′),5′-bisphosphate nucleotidase | Adenosine 3,5-bisphosphate + H2O -> Phosphate + AMP | cytosol | 3.1.3.7 | Y6B3B.5 | -
Nucleoside-diphosphate kinase | ATP + GDP -> H+ + GTP + ADP | mitochondrion | 2.7.4.6 | (R05G6.5) or (Y48G8AL.15) | -
Nucleoside-diphosphate kinase | ATP + GDP -> H+ + GTP + ADP | cytosol | 2.7.4.6 | (R05G6.5) or (F55A3.6) or (ndk-1) or (Y48G8AL.15) | 19645718
Nucleoside-diphosphate kinase | ATP + GDP -> H+ + GTP + ADP | nucleus | 2.7.4.6 | (R05G6.5) or (ndk-1) or (Y48G8AL.15) | 19645718
RXN909_243_c | dIDP + ATP -> H+ + dITP + ADP | cytosol | 2.7.4.6 | ndk-1 | 19645718
2'-Deoxyinosine-5'-triphosphate pyrophosphohydrolase | H2O + dITP <-> dIMP + Diphosphate | cytosol | 3.6.1.19 | hap-1 | -
RXN909_243_n | dIDP + ATP -> H+ + dITP + ADP | nucleus | 2.7.4.6 | ndk-1 | 19645718
2'-Deoxyinosine-5'-triphosphate pyrophosphohydrolase | H2O + dITP <-> dIMP + Diphosphate | nucleus | 3.6.1.19 | hap-1 | -
AMP-5'-nucleotidase | H2O + AMP <-> Phosphate + Adenosine | cytosol | 3.1.3.5 | Y10G11A.1 | -
Adenosine kinase | ATP + Adenosine -> 2 H+ + AMP + ADP | cytosol | 2.7.1.20 | R07H5.8 | -
Adenosine deaminase | H2O + Adenosine -> ammonia + Inosine | cytosol | 3.5.4.4 | (C06G3.5) or (adr-1) or (adr-2) or (D2005.1) or (W01A8.7) | -
Purine-nucleoside phosphorylase (Inosine) | Phosphate + Inosine <-> alpha-D-Ribose 1-phosphate + Hypoxanthine | cytosol | 2.4.2.1 | K02D7.1 | -
Hypoxanthine phosphoribosyltransferase | Diphosphate + IMP <-> 5-Phospho-alpha-D-ribose 1-diphosphate + Hypoxanthine | cytosol | 2.4.2.8 | Y105E8B.5 | -
DEOXYINOPHOSPHOR_RXN_c | Phosphate + Deoxyinosine <-> Hypoxanthine + 2-Deoxy-D-ribose 1-phosphate | cytosol | 2.4.4.1 | K02D7.1 | -
DEOXYADENPHOSPHOR_RXN_c | Adenine + 2-Deoxy-D-ribose 1-phosphate <-> Phosphate + 2-deoxyadenosine | cytosol | 2.4.4.1 | K02D7.1 | -
RXN909_247_c | Phosphate + 2-deoxyadenosine -> H2O + dAMP | cytosol | 3.1.3.5 | (Y71H10B.1) or (Y10G11A.1) | -
RXN909_248_c | dAMP + ATP -> H+ + dADP + ADP | cytosol | 2.7.4.3 | (F38B2.4) or (let-754) | 7906398
Ribonucleoside-diphosphate reductase (ADP) | H2O + dADP + Oxidized thioredoxin <-> ADP + 2 Reduced thioredoxin | cytosol | 1.17.4.1 | rnr-1 and rnr-2 | -
Ribonucleoside-diphosphate reductase (GDP) | GDP + 2 Reduced thioredoxin -> H2O + dGDP + Oxidized thioredoxin | cytosol | 1.17.4.1 | rnr-1 and rnr-2 | -
RXN909_261_c | H+ + dGDP + ADP -> ATP + dGMP | cytosol | 2.7.4.8 | T03F1.8 | -
nucleoside-triphosphate diphosphatase | H2O + dGTP <-> Diphosphate + dGMP | cytosol | 3.6.1.19 | hap-1 | -
Nucleoside-diphosphate kinase (ATP:dGDP) | dGDP + ATP -> H+ + dGTP + ADP | cytosol | 2.7.4.6 | (R05G6.5) or (F55A3.6) or (ndk-1) or (Y48G8AL.15) | 19645718
Nucleoside-diphosphate kinase (ATP:dADP) | ATP + dADP -> dATP + ADP | cytosol | 2.7.4.6 | (R05G6.5) or (F55A3.6) or (ndk-1) or (Y48G8AL.15) | 19645718
adenylate kinase | dATP + AMP -> H+ + dADP + ADP | cytosol | 2.7.4.3 | (F38B2.4) or (let-754) | 7906398
adenylate kinase | H+ + dADP -> dAMP + dATP | cytosol | 2.7.4.3 | (F38B2.4) or (let-754) | 7906398
Deoxyadenosine deaminase | H2O + 2-deoxyadenosine <-> ammonia + Deoxyinosine | cytosol | 3.5.4.4 | (C06G3.5) or (adr-2) or (adr-1) or (D2005.1) or (W01A8.7) | -
DEOXYGUANPHOSPHOR_RXN_c | Phosphate + Deoxyguanosine <-> Guanine + 2-Deoxy-D-ribose 1-phosphate | cytosol | 2.4.2.1 | K02D7.1 | -
Guanine deaminase | H2O + Guanine -> ammonia + Xanthine | cytosol | 3.5.4.3 | cpin-1 | -
Xanthine dehydrogenase | H2O + Xanthine + NAD+ <-> H+ + Urate + NADH | cytosol | 1.17.1.4 | F55B11.1 | -
Xanthine-guanine phosphoribosyltransferase | Xanthosine 5-phosphate + Diphosphate <-> Xanthine + 5-Phospho-alpha-D-ribose 1-diphosphate | cytosol | 2.4.2.22 | - | -
Hypoxanthine dehydrogenase | H2O + Hypoxanthine + NAD+ <-> Xanthine + H+ + NADH | cytosol | 1.17.1.4 | F55B11.1 | -
RXN0_902_c | H2O + Hypoxanthine <-> Xanthine + 2 H+ | cytosol | - | - | -
Purine-nucleoside phosphorylase (Xanthosine) | Phosphate + Xanthosine <-> Xanthine + alpha-D-Ribose 1-phosphate | cytosol | 2.4.2.1 | K02D7.1 | -
5'-nucleotidase (IMP) | H2O + IMP <-> Phosphate + Inosine | cytosol | 3.1.3.5 | (Y71H10B.1) or (Y10G11A.1) | -
Inosine kinase | ATP + Inosine -> 2 H+ + IMP + ADP | cytosol | 2.7.1.73 | - | -
RXN909_249_c | Phosphate + H+ + IMP -> H2O + IDP | cytosol | 3.6.1.6 | (uda-1) or (mig-23) | -
RXN909_244_c | ATP + IDP -> H+ + ITP + ADP | cytosol | 2.7.4.6 | ndk-1 | 19645718
RXN909_246_c | H2O + ITP -> Diphosphate + IMP | cytosol | 3.6.1.19 | hap-1 | -
adenylosuccinate synthetase | L-aspartate + IMP + GTP <-> Phosphate + 2 H+ + N6-(1,2-Dicarboxyethyl)-AMP + GDP | cytosol | 6.3.4.4 | (C37H5.6) or (C37H5.6) or (C37H5.6) | -
Adenylosuccinate lyase | N6-(1,2-Dicarboxyethyl)-AMP <-> AMP + Fumarate | cytosol | 4.3.2.2 | R06C7.5 | -
IMP dehydrogenase | H2O + IMP + NAD+ <-> Xanthosine 5-phosphate + H+ + NADH | cytosol | 1.1.1.205 | T22D1.3 | -
GMP synthetase (glutamine-hydrolysing) | H2O + Xanthosine 5-phosphate + L-glutamine + ATP -> Diphosphate + 3 H+ + L-glutamate + GMP + AMP | cytosol | 6.3.5.2 | (M106.4) or (M106.4) | -
5'-nucleotidase (GMP) | H2O + GMP <-> Phosphate + Guanosine | cytosol | 3.1.3.5 | (Y71H10B.1) or (Y10G11A.1) | -
5'-nucleotidase (XMP) | H2O + Xanthosine 5-phosphate <-> Phosphate + Xanthosine | cytosol | 3.1.3.5 | (Y71H10B.1) or (Y10G11A.1) | -
Guanosine-diphosphatase | H2O + GDP -> Phosphate + H+ + GMP | cytosol | 3.6.1.42 | (uda-1) or (mig-23) | -
Guanosine-diphosphatase | H2O + GDP -> Phosphate + H+ + GMP | mitochondrion | 3.6.1.42 | apy-1 | -
Ribonucleoside triphosphate reductase  GTP | GTP + Electron transfer flavoprotein reduced -> H2O + dGTP + Electron transfer flavoprotein oxidized | cytosol | 1.17.4.2 | - | -
RXN0_748_c | GDP + reduced NrdH glutaredoxin-like protein -> H2O + dGDP + oxidized NrdH glutaredoxin-like protein | cytosol | 1.17.4.- | - | -
Nucleoside-diphosphate kinase (ATP:GDP) | ATP + GDP -> H+ + GTP + ADP | cytosol | 2.7.4.6 | (R05G6.5) or (F55A3.6) or (ndk-1) or (Y48G8AL.15) | 19645718
Purine-nucleoside phosphorylase (Xanthosine) | Phosphate + Xanthosine <-> Xanthine + alpha-D-Ribose 1-phosphate | nucleus | 2.4.2.1 | K02D7.1 | -
Purine-nucleoside phosphorylase (Inosine) | Phosphate + Inosine <-> alpha-D-Ribose 1-phosphate + Hypoxanthine | nucleus | 2.4.2.1 | K02D7.1 | -
DEOXYINOPHOSPHOR_RXN_n | Phosphate + Deoxyinosine <-> Hypoxanthine + 2-Deoxy-D-ribose 1-phosphate | nucleus | 2.4.4.1 | K02D7.1 | -
DEOXYADENPHOSPHOR_RXN_n | Adenine + 2-Deoxy-D-ribose 1-phosphate <-> Phosphate + 2-deoxyadenosine | nucleus | 2.4.4.1 | K02D7.1 | -
RXN909_247_n | Phosphate + 2-deoxyadenosine -> H2O + dAMP | nucleus | 3.1.3.5 | Y71H10B.1 | -
RXN909_248_n | dAMP + ATP -> H+ + dADP + ADP | nucleus | 2.7.4.3 | let-754 | 7906398
Ribonucleoside-diphosphate reductase, nuclear (tryparedoxin) | H2O + dADP + Oxidized thioredoxin <-> ADP + 2 Reduced thioredoxin | nucleus | 1.17.4.1 | rnr-1 and rnr-2 | -
Ribonucleoside-diphosphate reductase (GDP), nuclear (tryparedoxin) | GDP + 2 Reduced thioredoxin -> H2O + dGDP + Oxidized thioredoxin | nucleus | 1.17.4.1 | rnr-1 and rnr-2 | -
Nucleoside-diphosphate kinase (ATP:dGDP) | dGDP + ATP -> H+ + dGTP + ADP | nucleus | 2.7.4.6 | (R05G6.5) or (ndk-1) or (Y48G8AL.15) | 19645718
nucleoside-triphosphate diphosphatase | H2O + dGTP <-> Diphosphate + dGMP | nucleus | 3.6.1.19 | hap-1 | -
Nucleoside-diphosphate kinase (ATP:dADP) | ATP + dADP -> dATP + ADP | nucleus | 2.7.4.6 | (R05G6.5) or (ndk-1) or (Y48G8AL.15) | 19645718
adenylate kinase | dATP + AMP -> H+ + dADP + ADP | nucleus | 2.7.4.3 | let-754 | 7906398
adenylate kinase | H+ + dADP -> dAMP + dATP | nucleus | 2.7.4.3 | let-754 | 7906398
Deoxyadenosine deaminase | H2O + 2-deoxyadenosine <-> ammonia + Deoxyinosine | nucleus | 3.5.4.4 | (C06G3.5) or (adr-2) or (adr-1) | -
DEOXYGUANPHOSPHOR_RXN_n | Phosphate + Deoxyguanosine <-> Guanine + 2-Deoxy-D-ribose 1-phosphate | nucleus | 2.4.2.1 | K02D7.1 | -
Nucleoside-diphosphate kinase (ATP:GDP) | ATP + GDP -> H+ + GTP + ADP | nucleus | 2.7.4.6 | (R05G6.5) or (ndk-1) or (Y48G8AL.15) | 19645718
Nucleoside-diphosphate kinase (ATP:GDP) | ATP + GDP -> H+ + GTP + ADP | mitochondrion | 2.7.4.6 | (R05G6.5) or (Y48G8AL.15) | -
Adenosine kinase | ATP + Adenosine -> 2 H+ + AMP + ADP | mitochondrion | 2.7.1.20 | R07H5.8 | -
RXN909_244_n | ATP + IDP -> H+ + ITP + ADP | nucleus | 2.7.4.6 | ndk-1 | 19645718
RXN909_246_n | H2O + ITP -> Diphosphate + IMP | nucleus | 3.6.1.19 | hap-1 | -
Guanosine kinase | ATP + Guanosine -> 2 H+ + GMP + ADP | mitochondrion | 2.7.1.73 | - | -
AMP nucleosidase | H2O + AMP <-> alpha-D-Ribose 5-phosphate + Adenine | cytosol | 3.2.2.4 | - | -
Adenosine deaminase | H2O + Adenosine -> ammonia + Inosine | nucleus | 3.5.4.4 | (C06G3.5) or (adr-1) or (adr-2) | -
Ribonucleoside triphosphate reductase  ATP | ATP + Electron transfer flavoprotein reduced -> H2O + dATP + Electron transfer flavoprotein oxidized | cytosol | 1.17.4.2 | - | -
AMP deaminase | H2O + AMP -> ammonia + IMP | cytosol | 3.5.4.6 | C34F11.3 | -
Guanylate cyclase | GTP <-> Diphosphate + 3,5-Cyclic GMP | cytosol | 4.6.1.2 | (gcy-28) or (gcy-1) or (gcy-36) or (gcy-32) or (gcy-34) or (gcy-33) or (gcy-18) or (gcy-8) or (gcy-23) or (gcy-37) or (gcy-12) or (gcy-35) | -
Ribonucleoside-diphosphate reductase (ADP) | H2O + dADP + Oxidized thioredoxin <-> ADP + 2 Reduced thioredoxin | mitochondrion | 1.17.4.1 | rnr-1 and rnr-2 | -
Ribonucleoside-diphosphate reductase (GDP) | GDP + 2 Reduced thioredoxin -> H2O + dGDP + Oxidized thioredoxin | mitochondrion | 1.17.4.1 | rnr-1 and rnr-2 | -
RXN909_261_m | H+ + dGDP + ADP -> ATP + dGMP | mitochondrion | 2.7.4.8 | T03F1.8 | -
Nucleoside-diphosphate kinase (ATP:dGDP) | dGDP + ATP -> H+ + dGTP + ADP | mitochondrion | 2.7.4.6 | (R05G6.5) or (Y48G8AL.15) | -
adenylate kinase | dATP + AMP -> H+ + dADP + ADP | mitochondrion | 2.7.4.3 | (ZK673.2) or (F38B2.4) or (let-754) | 7906398
Nucleoside-diphosphate kinase (ATP:dADP) | ATP + dADP -> dATP + ADP | mitochondrion | 2.7.4.6 | (R05G6.5) or (Y48G8AL.15) | -
adenylate kinase | H+ + dADP -> dAMP + dATP | mitochondrion | 2.7.4.3 | (ZK673.2) or (F38B2.4) or (let-754) | 7906398
RXN909_248_m | dAMP + ATP -> H+ + dADP + ADP | mitochondrion | 2.7.4.3 | (ZK673.2) or (F38B2.4) or (let-754) | 7906398

Genes: cpin-1, Y6B3B.5, rnr-1, rnr-2, Y71H10B.1, Y10G11A.1, uda-1, mig-23, R05G6.5, Y48G8AL.15, F55A3.6, ndk-1, K02D7.1, Y105E8B.5, F55B11.1, ZK673.2, F38B2.4, let-754, apy-1, hap-1, M106.4, T03F1.8, R07H5.8, C06G3.5, adr-2, adr-1, D2005.1, W01A8.7, C37H5.6, T22D1.3, R06C7.5, C34F11.3, gcy-28, gcy-1, gcy-36, gcy-32, gcy-34, gcy-33, gcy-18, gcy-8, gcy-23, gcy-37, gcy-12, gcy-35

Subsystem: purine metabolism